One subsystem of 176279.9 (emmamglass/PATHGENN), a genome-scale metabolic model of Staphylococcus epidermidis RP62A: 19 reactions and 23 genes.
The model file names no subsystems; reactions are grouped by the subsystem or pathway that their identifiers have in BiGG, VMH, KEGG or MetaCyc, so a group may be only a fragment of its pathway.
Identifiers like anx:ACH33_05130 are KEGG genes, often of other species, which seem to stand in for this genome's matching genes.

1. L-Arogenate hydro-lyase (decarboxylating), EC 4.2.1.51, 4.2.1.91
   Pretyrosine + H+ -> H2O + CO2 + L-Phenylalanine  (cytosol)
   Genes: anx:ACH33_05130 or ipo:Ilyop_1568 or ser:SERP1452

2. Shikimate 5-Dehydrogenase, EC 1.1.1.25, 1.1.1.282
   Shikimate + NADP <-> 3-Dehydroshikimate + NADPH + H+  (cytosol)
   Genes: ser:SERP1163 or puv:PUV_21100

3. 3-DEHYDROQUINATE-DEHYDRATASE-RXN, EC 4.2.1.10
   5-Dehydroquinate <-> H2O + 3-Dehydroshikimate  (cytosol)
   Genes: ser:SERP0481 or puv:PUV_21100

4. ATP:shikimate 3-phosphotransferase, EC 2.7.1.71
   ATP + Shikimate <-> ADP + H+ + 3-phosphoshikimate  (cytosol)
   Genes: sep:SE1224

5. 3-Phosphoshikimate 1-Carboxyvinyltransferase, EC 2.5.1.19
   3-phosphoshikimate + Phosphoenolpyruvate -> Phosphate + 5-O--1-Carboxyvinyl-3-phosphoshikimate  (cytosol)
   Genes: emg:BBD33_02220 or ser:SERP1034

6. Chorismate Synthase, EC 4.2.3.5
   5-O--1-Carboxyvinyl-3-phosphoshikimate -> Phosphate + Chorismate  (cytosol)
   Genes: ser:SERP1036

7. ANS, EC 4.1.3.27
   L-Glutamine + Chorismate -> Pyruvate + L-Glutamate + H+ + Anthranilate  (cytosol)
   Genes: ser:SERP0938 or ser:SERP0937

8. ANPRT, EC 2.4.2.18
   Anthranilate + PRPP -> N-5-phosphoribosyl-anthranilate + PPi + H+  (cytosol)
   Genes: daa:AKL17_1428 or ser:SERP0939

9. Pra Isomerase, EC 5.3.1.24
   N-5-phosphoribosyl-anthranilate <-> 1-(2-carboxyphenylamino)-1-deoxyribulose 5-phosphate  (cytosol)
   Genes: ser:SERP0941

10. 1-(2-Carboxyphenylamino)-1-deoxy-D-ribulose-5-phosphate, EC 4.1.1.48
   H+ + 1-(2-carboxyphenylamino)-1-deoxyribulose 5-phosphate -> H2O + CO2 + Indoleglycerol phosphate  (cytosol)
   Genes: ser:SERP0940

11. (1S,2R)-1-C-(Indol-3-Yl)Glycerol 3-Phosphate D-Glyceraldehyde-3-Phosphate-Lyase, EC 4.1.2.8, 4.2.1.20
   Indoleglycerol phosphate <-> Glyceraldehyde3-phosphate + indol  (cytosol)
   Genes: ser:SERP0942 or ser:SERP0943

12. L-Serine hydro-lyase (adding indoleglycerol-phosphate), EC 4.2.1.122, 4.2.1.20
   L-Serine + indol -> L-Tryptophan + H2O  (cytosol)
   Genes: ser:SERP0942 or ser:SERP0943

13. Chorismate Pyruvate-Lyase (Amino-Accepting; Anthranilate-Forming), EC 4.1.3.27
   NH3 + Chorismate -> H2O + Pyruvate + H+ + Anthranilate  (cytosol)
   Genes: ser:SERP0938 or ser:SERP0937

14. Chorismate Mutase, EC 5.4.99.5
   Chorismate -> Prephenate  (cytosol)
   Genes: ser:SERP1207 or ser:SERP1297

15. Prephenate Dehydratase, EC 4.2.1.51, 4.2.1.91
   Prephenate + H+ -> H2O + CO2 + Phenylpyruvate  (cytosol)
   Genes: anx:ACH33_05130 or ipo:Ilyop_1568 or ser:SERP1452

16. Prephenate Dehydrogenase, EC 1.3.1.12
   NAD + Prephenate -> NADH + CO2 + p-hydroxyphenylpyruvate  (cytosol)
   Genes: ser:SERP0936

17. L-arogenate:2-oxoglutarate aminotransferase, EC 2.6.1.57, 2.6.1.78
   Oxaloacetate + Pretyrosine <-> L-Aspartate + Prephenate  (cytosol)
   Genes: mdv:C5Q96_00430

18. Dahpsyn-Rxn.N, EC 2.5.1.54, 4.1.2.15
   H2O + Phosphoenolpyruvate + D-Erythrose4-phosphate -> Phosphate + DAHP  (cytosol)
   Genes: ser:SERP1297

19. 3-Dehydroquinate-Synthase-Rxn.D, EC 4.2.3.4
   DAHP -> 5-Dehydroquinate + Phosphate  (cytosol)
   Genes: ser:SERP1035

Genes: ser:SERP0942, ser:SERP0943, anx:ACH33_05130, ipo:Ilyop_1568, ser:SERP1452, daa:AKL17_1428, ser:SERP0939, ser:SERP1035, ser:SERP1163, puv:PUV_21100, ser:SERP1036, emg:BBD33_02220, ser:SERP1034, ser:SERP0941, ser:SERP0938, ser:SERP0937, sep:SE1224, ser:SERP0481, ser:SERP0940, ser:SERP0936, ser:SERP1207, ser:SERP1297, mdv:C5Q96_00430

Subsystem: Phenylalanine, tyrosine and tryptophan biosynthesis